Biosynthesis of vancomycin group antibiotics in Methanolobus psychrophilus R15
Subsystem of Path2Models BMID000000142294, a genome-scale metabolic model of Methanolobus psychrophilus R15. It holds 1 reaction and 2 genes.
The model assigns no subsystems; reactions are grouped by the KEGG pathway of their KEGG reaction, so a group may be only a fragment of its pathway. Arrows are two-way because the pipeline did not curate directions.

1. dTDPglucose 4,6-hydro-lyase, EC 4.2.1.46
   H2O + dTDP-4-dehydro-6-deoxy-alpha-D-glucose <-> dTDP-alpha-D-glucose  (intracellular)
   Genes: Mpsy_2374 or Mpsy_2400

Genes: Mpsy_2374, Mpsy_2400